One subsystem of AGORA2 Staphylococcus aureus M1394, a genome-scale metabolic model of Staphylococcus aureus M1394, version 2.01: 24 reactions and 25 genes.

1. 5-deoxyadenosine nuclosidase
   5-Deoxyadenosine + H2O => 5-deoxyribose + Adenine  (cytosol)

2. acetylornithine transaminase, EC 2.6.1.11
   N(2)-acetyl-L-ornithine + 2-Oxoglutarate <=> 2-acetamido-5-oxopentanoate + L-glutamate  (cytosol)
   Genes: 1158492.3.1025_7.peg

3. ornithine transacetylase, EC 2.3.1.35
   N(2)-acetyl-L-ornithine + L-glutamate <=> N-acetyl-L-glutamate(2-) + Ornithine  (cytosol)
   Genes: 1158492.3.170_17.peg

4. acetylglutamate kinase, EC 2.7.2.8
   N-acetyl-L-glutamate(2-) + ATP => N-acetyl-L-gamma-glutamyl phosphate(3-) + ADP  (cytosol)
   Genes: 1158492.3.1024_19_1.peg

5. ornithine transaminase, EC 2.6.1.13
   2-Oxoglutarate + Ornithine => L-Glutamate 5-semialdehyde + L-glutamate  (cytosol)
   Genes: U93_RS09065

6. Adenosylmethionine Decarboxylase, EC 4.1.1.50
   S-Adenosyl-L-methionine + H+ => S-Adenosylmethioninamine + CO2  (cytosol)

7. allophanate hydrolase, EC 3.5.1.54
   Allophanate + H2O + 3 H+ => 2 CO2 + 2 Ammonium  (cytosol)
   Genes: (U93_RS11635 or U93_RS15900) and (U93_RS11640 or U93_RS15895)

8. amidase, EC 3.5.1.4
   4-Guanidinobutanamide + H2O => 4-Guanidinobutanoate + Ammonium  (cytosol)
   Genes: U93_RS04845

9. amidase, EC 3.5.1.4
   H2O + 2-Phenylacetamide => Ammonium + phenylacetate  (cytosol)
   Genes: U93_RS04845

10. amidase, EC 3.5.1.4
   Acetamide + H2O => Acetate + Ammonium  (cytosol)
   Genes: U93_RS04845

11. amidase, EC 3.5.1.4
   Acrylamide + H2O => acrylate + Ammonium  (cytosol)
   Genes: U93_RS04845

12. Arginine deiminase, EC 3.5.3.6
   L-arginine + H2O => L-citrulline + Ammonium  (cytosol)
   Genes: U93_RS07815

13. arginine decarboxylase, EC 4.1.1.19
   L-arginine + H+ => agmatinium(2+) + CO2  (cytosol)
   Genes: U93_RS10415

14. agmatinase, EC 3.5.3.11
   agmatinium(2+) + H2O => Putrescine + Urea  (cytosol)

15. urease, EC 3.5.1.5
   H2O + 2 H+ + Urea => CO2 + 2 Ammonium  (cytosol)
   Genes: (U93_RS06105 and U93_RS06115 and U93_RS06110) or (U93_RS06135 and U93_RS06120 and U93_RS06130 and U93_RS06125)

16. Carbamate kinase, EC 2.7.2.2
   ATP + CO2 + Ammonium <=> ADP + Carbamoyl phosphate + 2 H+  (cytosol)
   Genes: U93_RS07800 or U93_RS13730

17. L-Erythro-4-Hydroxyglutamate:2-Oxoglutarate Aminotransferase, EC 2.6.1.1
   2-Oxoglutarate + erythro-4-hydroxy-L-glutamate(1-) => 4-hydroxy-2-oxoglutarate(2-) + L-glutamate  (cytosol)
   Genes: U93_RS04465

18. methylthioadenosine nucleosidase, EC 3.2.2.16
   5-Methylthioadenosine + H2O => 5-Methylthio-D-ribose + Adenine  (cytosol)
   Genes: U93_RS15845 and U93_RS15845

19. Nitric Oxide Synthase (Intermediate Forming), EC 1.14.13.39
   L-arginine + H+ + NADPH + O2 => H2O + NADP+ + N-(omega)-Hydroxyarginine  (cytosol)
   Genes: U93_RS04360

20. N-(omega)-Hydroxyarginine,NADPH:oxygen oxidoreductase (nitric-oxide-forming), EC 1.14.13.165
   NADPH + 2 N-(omega)-Hydroxyarginine + 2 O2 => 2 L-citrulline + 2 H2O + H+ + NADP+ + 2 Nitric oxide  (cytosol)
   Genes: U93_RS04360

21. L-ProlineNADP+ 5-oxidoreductase, EC 1.5.1.2
   NADP+ + L-proline <=> 1-Pyrroline-5-carboxylate + 2 H+ + NADPH  (cytosol)
   Genes: U93_RS15380

22. L-ProlineNAD+ 5-Oxidoreductase, EC 1.5.1.2, 1.5.99.8
   NAD+ + L-proline => 1-Pyrroline-5-carboxylate + 2 H+ + NADH  (cytosol)
   Genes: U93_RS15380

23. Proline Dehydrogenase, EC 1.5.-.-, 1.5.99.8
   FAD + L-proline => 1-Pyrroline-5-carboxylate + FADH2 + H+  (cytosol)
   Genes: U93_RS16645

24. Proline dehydrogenase (trans-4-Hydroxy-L-proline), EC 1.5.99.8
   trans-4-hydroxy-L-proline + FAD <=> L-1-Pyrroline-3-hydroxy-5-carboxylate + FADH2 + H+  (cytosol)
   Genes: U93_RS16645

Subsystem: Arginine and proline metabolism